One subsystem of Burkholderia pseudomallei K96243 (ModelSEED/ProjectNotebooks), a genome-scale metabolic model of Burkholderia pseudomallei K96243: 34 reactions and 31 genes.
The model file names no subsystems; reactions are grouped by the subsystem or pathway that their identifiers have in BiGG, VMH, KEGG or MetaCyc, so a group may be only a fragment of its pathway.

1. rxn05126, EC 1.2.1.-
   NAD + gamma-glutamyl-gamma-butyraldehyde + H2O <-> 2 H+ + NADH + gamma-Glutamyl-GABA  (cytosol)
   Genes: peg_348

2. gamma-glutamyl-gamma aminobutyric acid dehydrogenase, EC 1.2.1.-
   NADP + gamma-glutamyl-gamma-butyraldehyde + H2O <-> 2 H+ + NADPH + gamma-Glutamyl-GABA  (cytosol)
   Genes: peg_348

3. N2-Acetyl-L-ornithine:2-oxoglutarate aminotransferase, EC 2.6.1.11
   2-Oxoglutarate + N-Acetylornithine <-> 2-Acetamido-5-oxopentanoate + L-Glutamate  (cytosol)
   Genes: peg_3299

4. N2-Acetyl-L-ornithine:L-glutamate N-acetyltransferase, EC 2.3.1.35
   L-Glutamate + N-Acetylornithine <-> Ornithine + N-Acetyl-L-glutamate  (cytosol)
   Genes: peg_5609

5. Carbamoyl-phosphate:L-ornithine carbamoyltransferase, EC 2.1.3.3
   Ornithine + Carbamoylphosphate -> 2 H+ + Phosphate + Citrulline  (cytosol)
   Genes: peg_4776 or peg_3197

6. L-Ornithine carboxy-lyase, EC 4.1.1.17
   H+ + Ornithine -> CO2 + Putrescine  (cytosol)
   Genes: peg_3114

7. Agmatine amidinohydrolase, EC 3.5.3.11
   Agmatine + H2O <-> Urea + Putrescine  (cytosol)
   Genes: peg_1570 or peg_349

8. L-Ornithine ammonia-lyase(cyclizing), EC 4.3.1.12
   Ornithine -> H+ + L-Proline + NH3  (cytosol)
   Genes: peg_879

9. L-Proline:NADP+ 5-oxidoreductase, EC 1.5.1.2
   NADP + L-Proline <-> H+ + 1-Pyrroline-5-carboxylate + NADPH  (cytosol)
   Genes: peg_5675

10. L-Proline:NAD+ 5-oxidoreductase, EC 1.5.1.2
   NAD + L-Proline <-> H+ + NADH + 1-Pyrroline-5-carboxylate  (cytosol)
   Genes: peg_5675

11. Proline dehydrogenase, EC 1.5.99.8
   FAD + L-Proline <-> FADH2 + 1-Pyrroline-5-carboxylate  (cytosol)
   Genes: peg_5291

12. N2-Acetyl-L-ornithine amidohydrolase, EC 3.5.1.14, 3.5.1.16
   H2O + N-Acetylornithine <-> Ornithine + Acetate  (cytosol)
   Genes: peg_3952

13. ATP:N-acetyl-L-glutamate 5-phosphotransferase, EC 2.7.2.8
   H+ + ATP + N-Acetyl-L-glutamate <-> n-acetylglutamyl-phosphate + ADP  (cytosol)
   Genes: peg_3017

14. N-Acetyl-L-glutamate-5-semialdehyde:NADP+ 5-oxidoreductase, EC 1.2.1.38
   n-acetylglutamyl-phosphate + NADPH -> Phosphate + NADP + 2-Acetamido-5-oxopentanoate  (cytosol)
   Genes: peg_5596

15. N2-succinyl-L-ornithine:2-oxoglutarate 5-aminotransferase, EC 2.6.1.13, 2.6.1.81
   2-Oxoglutarate + N2-Succinyl-L-ornithine <-> N-Succinyl-L-glutamate 5-semialdehyde + L-Glutamate  (cytosol)
   Genes: peg_4584

16. ATP:L-glutamate 5-phosphotransferase, EC 2.7.2.11
   H+ + L-Glutamate + ATP <-> L-Glutamyl 5-phosphate + ADP  (cytosol)
   Genes: peg_5578

17. L-Glutamate-5-semialdehyde:NADP+ 5-oxidoreductase (phosphorylationg), EC 1.2.1.41
   L-Glutamyl 5-phosphate + NADPH -> Phosphate + NADP + L-Glutamate5-semialdehyde  (cytosol)
   Genes: peg_5307

18. L-glutamate 5-semialdehyde dehydratase (spontaneous)
   L-Glutamate5-semialdehyde -> H+ + 1-Pyrroline-5-carboxylate + H2O  (cytosol)
   Genes: none (spontaneous)

19. L-Glutamate 5-semialdehyde:NAD+ oxidoreductase, EC 1.2.1.88, 1.5.1.12
   NAD + L-Glutamate5-semialdehyde + H2O <-> 2 H+ + NADH + L-Glutamate  (cytosol)
   Genes: peg_5291

20. Acetyl-CoA:L-glutamate N-acetyltransferase, EC 2.3.1.1
   L-Glutamate + Acetyl-CoA -> H+ + CoA + N-Acetyl-L-glutamate  (cytosol)
   Genes: peg_4278 or peg_5609

21. N-succinyl-L-glutamate amidohydrolase, EC 3.5.1.96
   N-Succinyl-L-glutamate + H2O <-> Succinate + L-Glutamate  (cytosol)
   Genes: peg_4546

22. N-succinyl-L-glutamate 5-semialdehyde:NAD+ oxidoreductase, EC 1.2.1.-, 1.2.1.71
   NAD + N-Succinyl-L-glutamate 5-semialdehyde + H2O <-> 2 H+ + NADH + N-Succinyl-L-glutamate  (cytosol)
   Genes: peg_4548

23. N2-succinyl-L-arginine iminohydrolase (decarboxylating), EC 2.6.1.69, 3.5.3.23
   2 H+ + N2-Succinyl-L-arginine + 2 H2O -> CO2 + N2-Succinyl-L-ornithine + 2 NH3  (cytosol)
   Genes: peg_4547

24. 4-aminobutanal:NAD+ 1-oxidoreductase, EC 1.2.1.-, 1.2.1.19, 1.2.1.3
   NAD + H2O + 4-Aminobutanal <-> 2 H+ + NADH + GABA  (cytosol)
   Genes: peg_5217 or peg_3141

25. 4-Aminobutyraldehyde:NAD+ oxidoreductase, EC 1.2.1.3
   NADP + H2O + 4-Aminobutanal <-> 2 H+ + GABA + NADPH  (cytosol)
   Genes: peg_5217 or peg_3141

26. L-Arginine iminohydrolase, EC 3.5.3.6
   L-Arginine + H2O -> Citrulline + NH3  (cytosol)
   Genes: peg_4775

27. trans-4-Hydroxy-L-proline:NAD+ oxidoreductase, EC 1.5.-.-
   FAD + trans-4-Hydroxy-L-proline <-> FADH2 + 3-Hydroxy-L-1-pyrroline-5-carboxylate  (cytosol)
   Genes: peg_5291

28. trans-4-Hydroxy-L-proline 2-epimerase, EC 5.1.1.8
   trans-4-Hydroxy-L-proline <-> cis-4-Hydroxy-D-proline  (cytosol)
   Genes: peg_834

29. cis-4-Hydroxy-D-proline:oxygen oxidoreductase (deaminating), EC 1.4.3.3
   cis-4-Hydroxy-D-proline + O2 -> 1-Pyrroline-4-hydroxy-2-carboxylate + H2O2  (cytosol)
   Genes: peg_835

30. 1-Pyrroline-4-hydroxy-2-carboxylate aminohydrolase (decyclizing), EC 3.5.4.22
   1-Pyrroline-4-hydroxy-2-carboxylate + H+ + H2O <-> 2,5-Dioxopentanoate + NH3  (cytosol)
   Genes: peg_833

31. N-Carbamoylputrescine amidohydrolase, EC 3.5.1.53
   2 H+ + N-Carbamoylputrescine + H2O -> CO2 + Putrescine + NH3  (cytosol)
   Genes: peg_2600

32. L-Arginine carboxy-lyase, EC 4.1.1.19
   H+ + L-Arginine -> Agmatine + CO2  (cytosol)
   Genes: peg_3114

33. Urea-1-carboxylate amidohydrolase, EC 3.5.1.54
   3 H+ + Allophanate + H2O -> 2 CO2 + 2 NH3  (cytosol)
   Genes: peg_2452 or peg_386 or peg_2453

34. D-Proline:oxygen oxidoreductase (deaminating), EC 1.4.3.3
   O2 + D-Proline -> H2O2 + 1-Pyrroline-2-carboxylate  (cytosol)
   Genes: peg_835

Subsystem: Arginine and proline metabolism